One subsystem of Path2Models BMID000000141931, a genome-scale metabolic model of Gallionella capsiferriformans (strain ES-2): 25 reactions and 36 genes.
The model assigns no subsystems; reactions are grouped by the KEGG pathway of their KEGG reaction, so a group may be only a fragment of its pathway. Arrows are two-way because the pipeline did not curate directions.

reaction | equation | compartment | EC | gene rule | PMID
oxalosuccinate carboxy-lyase (2-oxoglutarate-forming) | H(+) + oxalatosuccinate(3-) ⇌ CO(2) + 2-oxoglutarate | intracellular | 1.1.1.41, 1.1.1.42, 4.1.1.- | Galf_2246 or MetaCyc_GHXI_2302_MONOMER | -
R00621 | 2 H(+) + 2-oxoglutarate + Thiamine diphosphate ⇌ CO(2) + 3-Carboxy-1-hydroxypropyl-ThPP | intracellular | 1.2.4.2 | Galf_1337 or Galf_0424 or Galf_1338 | -
R03316 | [Dihydrolipoyllysine-residue succinyltransferase] S-succinyldihydrolipoyllysine + Thiamine diphosphate ⇌ 3-Carboxy-1-hydroxypropyl-ThPP + Enzyme N6-(lipoyl)lysine | intracellular | 1.2.4.2 | Galf_1337 or Galf_0424 or Galf_1338 | -
R03270 | H(+) + [Dihydrolipoyllysine-residue acetyltransferase] S-acetyldihydrolipoyllysine + Thiamine diphosphate ⇌ 2-Hydroxyethyl-ThPP + Enzyme N6-(lipoyl)lysine | intracellular | 1.2.4.1 | Galf_2670 or Galf_0424 or Galf_2671 or Galf_0060 or Galf_0061 or Galf_0062 | -
pyruvate:thiamin diphosphate acetaldehydetransferase (decarboxylating) | H(+) + H(+) + pyruvate + Thiamine diphosphate ⇌ CO(2) + 2-Hydroxyethyl-ThPP | intracellular | 1.2.4.1, 2.2.1.6, 4.1.1.1 | Galf_2670 or Galf_2517 or Galf_2518 or Galf_2847 or Galf_0424 or Galf_2671 or Galf_0060 or Galf_0061 or Galf_0062 | -
pyruvate:ferredoxin 2-oxidoreductase (CoA-acetylating) | H(+) + CO(2) + reduced ferredoxin + acetyl-CoA(4-) ⇌ CoA + oxidized ferredoxin + pyruvate | intracellular | 1.2.7.-, 1.2.7.1 | Galf_0060 or Galf_0061 or Galf_0062 or Galf_0424 or Galf_0602 or Galf_1644 or Galf_2670 or Galf_2671 or MetaCyc_GHXI_62_MONOMER | -
2-oxoglutarate:ferredoxin oxidoreductase (decarboxylating) | 2 H(+) + CO(2) + 2 reduced ferredoxin + succinyl-CoA(5-) ⇌ CoA + 2 oxidized ferredoxin + 2-oxoglutarate | intracellular | 1.2.7.3 | Galf_0424 or Galf_1337 or Galf_1338 | -
Isocitrate:NAD+ oxidoreductase (decarboxylating) | NAD(+) + isocitrate(3-) ⇌ NADH(2-) + CO(2) + 2-oxoglutarate | intracellular | 1.1.1.286, 1.1.1.41 | Galf_2246 | -
ATP:oxaloacetate carboxy-lyase (transphosphorylating;phosphoenolpyruvate-forming) | CO(2) + ADP + phosphoenolpyruvate ⇌ ATP + oxaloacetate | intracellular | 4.1.1.49 | Galf_2512 | -
acetyl-CoA:oxaloacetate C-acetyltransferase (thioester-hydrolysing) | H2O + acetyl-CoA(4-) + oxaloacetate ⇌ H(+) + CoA + citrate | intracellular | 2.3.3.1, 2.3.3.3, 4.1.3.7 | Galf_1336 or Galf_0004 or Galf_0006 or MetaCyc_GHXI_1372_MONOMER | -
citrate hydro-lyase (cis-aconitate-forming) | H2O + cis-aconitate(3-) ⇌ citrate | intracellular | 4.2.1.3, 4.2.1.4 | Galf_0095 or Galf_1209 or MetaCyc_GHXI_1243_MONOMER or MetaCyc_GHXI_95_MONOMER | -
acetyl-CoA:oxaloacetate C-acetyltransferase [(pro-S)-carboxymethyl-forming, ADP-phosphorylating] | CoA + citrate + ATP ⇌ acetyl-CoA(4-) + oxaloacetate + ADP + phosphate | intracellular | 2.3.3.8, 4.1.3.6 | Galf_1336 or Galf_0004 or Galf_0006 | -
acetyl-CoA:enzyme N6-(dihydrolipoyl)lysine S-acetyltransferase | dihydrolipoylprotein + acetyl-CoA(4-) ⇌ CoA + [Dihydrolipoyllysine-residue acetyltransferase] S-acetyldihydrolipoyllysine | intracellular | 2.3.1.12 | Galf_2671 or Galf_0424 or Galf_2670 or Galf_0060 or Galf_0061 or Galf_0062 | -
(S)-malate:NAD+ oxidoreductase | H(+) + NADH(2-) + oxaloacetate ⇌ NAD(+) + (S)-malate | intracellular | 1.1.1.299, 1.1.1.37, 1.1.1.38 | Galf_1330 or MetaCyc_GHXI_98_MONOMER | -
(S)-malate hydro-lyase (fumarate-forming) | H2O + fumarate(2-) ⇌ (S)-malate | intracellular | 4.2.1.2 | Galf_1175 or Galf_2059 or MetaCyc_GHXI_2114_MONOMER | -
enzyme N6-(dihydrolipoyl)lysine:NAD+ oxidoreductase | H(+) + NADH(2-) + Enzyme N6-(lipoyl)lysine ⇌ dihydrolipoylprotein + NAD(+) | intracellular | 1.8.1.4 | Galf_0424 or Galf_1337 or Galf_1338 or Galf_2670 or Galf_2671 or Galf_0060 or Galf_0061 or Galf_0062 | -
succinyl-CoA:enzyme N6-(dihydrolipoyl)lysine S-succinyltransferase | dihydrolipoylprotein + succinyl-CoA(5-) ⇌ CoA + [Dihydrolipoyllysine-residue succinyltransferase] S-succinyldihydrolipoyllysine | intracellular | 2.3.1.61 | Galf_1338 or Galf_0424 or Galf_1337 | -
GTP:oxaloacetate carboxy-lyase (adding GTP;phosphoenolpyruvate-forming) | H(+) + oxaloacetate + GTP ⇌ CO(2) + GDP(2-) + phosphoenolpyruvate | intracellular | 4.1.1.32 | Galf_2512 | -
ITP:oxaloacetate carboxy-lyase (adding ITP; phosphoenolpyruvate-forming) | H(+) + CO(2) + phosphoenolpyruvate + IDP ⇌ ITP(3-) + oxaloacetate | intracellular | 4.1.1.32, 4.1.1.49 | Galf_2512 | -
Succinate:CoA ligase (IDP-forming) | H(+) + phosphate + IDP + succinyl-CoA(5-) ⇌ CoA + succinate(2-) + ITP(3-) | intracellular | 6.2.1.4 | Galf_2559 or Galf_2560 | -
Succinate:CoA ligase (ADP-forming) | ADP + phosphate + succinyl-CoA(5-) ⇌ CoA + succinate(2-) + ATP | intracellular | 6.2.1.4, 6.2.1.5 | Galf_2559 or Galf_2560 | -
Succinate:CoA ligase (GDP-forming) | H(+) + CoA + succinate(2-) + GTP ⇌ GDP(2-) + phosphate + succinyl-CoA(5-) | intracellular | 6.2.1.4 | Galf_2559 or Galf_2560 | -
Succinate:ubiquinone oxidoreductase | succinate(2-) + Ubiquinone ⇌ Ubiquinol + fumarate(2-) | intracellular | 1.3.5.1 | Galf_1331 or Galf_1332 or Galf_1333 or Galf_1334 | -
Isocitrate:NADP+ oxidoreductase | H(+) + oxalatosuccinate(3-) + NADPH ⇌ NADP(+) + isocitrate(3-) | intracellular | 1.1.1.42 | Galf_2246 | -
isocitrate hydro-lyase (cis-aconitate-forming) | H2O + cis-aconitate(3-) ⇌ isocitrate(3-) | intracellular | 4.2.1.3 | Galf_0095 or Galf_1209 | -

Genes: Galf_2670, Galf_2517, Galf_2518, Galf_2847, Galf_0424, Galf_2671, Galf_0060, Galf_0061, Galf_0062, Galf_1337, Galf_1338, Galf_0602, Galf_1644, MetaCyc_GHXI_62_MONOMER, Galf_2559, Galf_2560, Galf_2246, MetaCyc_GHXI_2302_MONOMER, Galf_1175, Galf_2059, MetaCyc_GHXI_2114_MONOMER, Galf_0095, Galf_1209, MetaCyc_GHXI_1243_MONOMER, MetaCyc_GHXI_95_MONOMER, Galf_1336, Galf_0004, Galf_0006, MetaCyc_GHXI_1372_MONOMER, Galf_1330, MetaCyc_GHXI_98_MONOMER, Galf_2512, Galf_1331, Galf_1332, Galf_1333, Galf_1334

Subsystem: Citrate cycle (TCA cycle)